Plant polysaccharide degradation in Bacteroides thetaiotaomicron CL09T03C10
Subsystem of AGORA2 Bacteroides thetaiotaomicron CL09T03C10, a genome-scale metabolic model of Bacteroides thetaiotaomicron CL09T03C10, version 2.01. It holds 6 reactions and 4 genes.

reaction | equation | compartment | EC | gene rule | PMID
arabinotriose arabinosidase, periplasmatic | Arabinotriose + 2 H2O -> 3 L-arabinose | periplasm | - | - | -
a-galactosidase (stachyose) | H2O + Stachyose <-> D-Galactose + Raffinose | cytosol | 3.2.1.22 | HMPREF1057_RS10130 or HMPREF1057_RS11150 or HMPREF1057_RS11080 | -
Raffinose galactohydrolase | H2O + Raffinose -> D-Galactose + Sucrose | cytosol | 3.2.1.22 | HMPREF1057_RS11150 or HMPREF1057_RS10130 or HMPREF1057_RS11080 | -
sucrose hydrolyzing enzyme | H2O + Sucrose -> D-Fructose + D-glucose | cytosol | 3.2.1.26 | - | -
raffinose hydrolyzing enzyme | H2O + Raffinose -> D-Fructose + Melibiose | cytosol | 3.2.1.26 | HMPREF1057_RS08210 | -
a-galactosidase (melibiose) | H2O + Melibiose -> D-Galactose + D-glucose | cytosol | 3.2.1.22 | HMPREF1057_RS11080 or HMPREF1057_RS11150 or HMPREF1057_RS10130 | -

Genes: HMPREF1057_RS11080, HMPREF1057_RS11150, HMPREF1057_RS10130, HMPREF1057_RS08210